Path2Models BMID000000142740: Butanoate metabolism
Organism: Bacillus thuringiensis serovar thuringiensis str. IS5056
19 reactions and 34 genes.
The model assigns no subsystems; reactions are grouped by the KEGG pathway of their KEGG reaction, so a group may be only a fragment of its pathway. Arrows are two-way because the pipeline did not curate directions.

reaction | equation | compartment | EC | gene rule | PMID
MNXR1863_i: (S)-3-Hydroxybutanoyl-CoA hydro-lyase | H2O + crotonoyl-CoA(4-) ⇌ (S)-3-hydroxybutanoyl-CoA(4-) | intracellular | 4.2.1.-, 4.2.1.116, 4.2.1.17, 4.2.1.55 | H175_ch4616 | -
MNXR2899_i: (S)-3-Hydroxybutanoyl-CoA:NAD+ oxidoreductase | H(+) + NADH(2-) + acetoacetyl-CoA(4-) ⇌ (S)-3-hydroxybutanoyl-CoA(4-) + NAD(+) | intracellular | 1.1.1.157, 1.1.1.211, 1.1.1.35 | H175_ch5148 or H175_233p043 or H175_ch5472 | -
MNXR5688_i: (S)-3-Hydroxybutanoyl-CoA:NADP+ oxidoreductase | H(+) + acetoacetyl-CoA(4-) + NADPH ⇌ (S)-3-hydroxybutanoyl-CoA(4-) + NADP(+) | intracellular | 1.1.1.157, 1.1.1.35 | H175_233p043 or H175_ch5472 or H175_ch5148 | -
MNXR4910_i: Succinate-semialdehyde:NADP+ oxidoreductase | 2 H(+) + succinate(2-) + NADPH ⇌ 4-oxobutanoate + H2O + NADP(+) | intracellular | 1.2.1.16, 1.2.1.79 | H175_ch0303 | -
MNXR11014_i: (R)-3-Hydroxybutanoyl-CoA:NADP+ oxidoreductase | H(+) + acetoacetyl-CoA(4-) + NADPH ⇌ (R)-3-hydroxybutanoyl-CoA(4-) + NADP(+) | intracellular | 1.1.1.36 | H175_ch1261 | -
MNXR36007_i: R04254 | CoA + poly(3-hydroxybutyrate) ⇌ (R)-3-hydroxybutanoyl-CoA(4-) | intracellular | 2.3.1.- | H175_ch1262 | -
MNXR4909_i: Succinate-semialdehyde:NAD+ oxidoreductase | 2 H(+) + NADH(2-) + succinate(2-) ⇌ 4-oxobutanoate + H2O + NAD(+) | intracellular | 1.2.1.16, 1.2.1.24 | H175_ch0303 | -
MNXR943_i: (R)-3-Hydroxybutanoate:NAD+ oxidoreductase | (R)-3-hydroxybutanoate + NAD(+) ⇌ H(+) + NADH(2-) + acetoacetate | intracellular | 1.1.1.30 | H175_ch4102 | -
MNXR2984_i: (S)-3-hydroxy-3-methylglutaryl-CoA acetoacetate-lyase (acetyl-CoA-forming) | acetoacetate + acetyl-CoA(4-) ⇌ (3S)-3-hydroxy-3-methylglutaryl-CoA(5-) | intracellular | 4.1.3.4 | H175_ch2512 | -
MNXR5687_i: butanal:NAD+ oxidoreductase (CoA-acylating) | H(+) + NADH(2-) + butanoyl-CoA ⇌ butanal + CoA + NAD(+) | intracellular | 1.2.1.10, 1.2.1.57 | H175_ch4457 | -
MNXR341_i: Acetyl-CoA:acetyl-CoA C-acetyltransferase | CoA + acetoacetyl-CoA(4-) ⇌ 2 acetyl-CoA(4-) | intracellular | 2.3.1.16, 2.3.1.9 | H175_ch3632 or H175_ch4095 or H175_ch5473 | -
MNXR4175_i: Acetyl-CoA:formate C-acetyltransferase | CoA + pyruvate ⇌ acetyl-CoA(4-) + formate | intracellular | 1.97.1.4, 2.3.1.54 | H175_ch0433 or H175_ch2814 or H175_ch2815 or H175_ch2816 or H175_ch2817 or H175_ch4037 or H175_ch4038 or H175_ch4039 or H175_ch4040 or H175_ch4245 | -
MNXR980_i: Butanoyl-CoA:acetate CoA-transferase | acetyl-CoA(4-) + butyrate ⇌ butanoyl-CoA + acetate | intracellular | 2.8.3.8 | H175_ch2246 | -
MNXR2039_i: Butanoate:CoA ligase (AMP-forming) | diphosphate(3-) + AMP + butanoyl-CoA ⇌ CoA + ATP + butyrate | intracellular | 6.2.1.2, 6.2.1.30 | H175_ch2246 | -
MNXR6040_i: ATP:butanoate 1-phosphotransferase | ATP + butyrate ⇌ butanoyl phosphate(2-) + ADP | intracellular | 2.7.2.7 | H175_ch4246 | -
MNXR56605_i: pyruvate:ferredoxin 2-oxidoreductase (CoA-acetylating) | H(+) + CO(2) + reduced ferredoxin + acetyl-CoA(4-) ⇌ CoA + oxidized ferredoxin + pyruvate | intracellular | 1.2.7.-, 1.2.7.1 | H175_ch0433 or H175_ch2814 or H175_ch2815 or H175_ch2816 or H175_ch2817 or H175_ch4037 or H175_ch4038 or H175_ch4039 or H175_ch4040 or H175_ch4245 | -
MNXR392_i: pyruvate:pyruvate acetaldehydetransferase (decarboxylating) | H(+) + 2 pyruvate ⇌ CO(2) + 2-acetyllactate | intracellular | 2.2.1.6, 4.1.3.18 | H175_ch0846 or H175_ch1343 or H175_ch1344 or H175_ch1737 or H175_ch1738 | -
MNXR391_i: 2-Acetolactate carboxy-lyase | H(+) + 2-acetyllactate ⇌ CO(2) + (R)-acetoin | intracellular | 4.1.1.5 | H175_ch0847 | -
MNXR35686_i: Succinate:ubiquinone oxidoreductase | succinate(2-) + Ubiquinone ⇌ Ubiquinol + fumarate(2-) | intracellular | 1.3.5.1 | H175_ch4608 or H175_ch4609 or H175_ch4610 | -

Genes: H175_ch5148, H175_233p043, H175_ch5472, H175_ch4616, H175_ch3632, H175_ch4095, H175_ch5473, H175_ch2512, H175_ch4102, H175_ch0303, H175_ch0846, H175_ch1343, H175_ch1344, H175_ch1737, H175_ch1738, H175_ch0433, H175_ch2814, H175_ch2815, H175_ch2816, H175_ch2817, H175_ch4037, H175_ch4038, H175_ch4039, H175_ch4040, H175_ch4245, H175_ch1261, H175_ch1262, H175_ch4457, H175_ch2246, H175_ch4246, H175_ch0847, H175_ch4608, H175_ch4609, H175_ch4610